# Inositol phosphate metabolism - Rickettsia conorii subsp. heilongjiangensis
KEGG pathway rhe00562
Organism: Rickettsia conorii subsp. heilongjiangensis (Prokaryotes > Bacteria > Alphaproteobacteria > Rickettsia)
Genes are placed on KEGG's reference pathway by orthology. The organism may not use every step.
Only part of this genome's gene assignments is listed here.
Class: Metabolism > Carbohydrate metabolism

## Reactions
  1D-myo-Inositol 3-phosphate => myo-Inositol. 1D-myo-Inositol 3-phosphate + H2O <=> myo-Inositol + Orthophosphate (R01187, EC 3.1.3.25). Catalysed by myo-inositol-1(or 4)-monophosphatase: Rh054_01845.
  Inositol 1-phosphate => myo-Inositol. Inositol 1-phosphate + H2O <=> myo-Inositol + Orthophosphate (R01185, EC 3.1.3.25). Catalysed by myo-inositol-1(or 4)-monophosphatase: Rh054_01845.
  myo-Inositol 4-phosphate => myo-Inositol. myo-Inositol 4-phosphate + H2O <=> myo-Inositol + Orthophosphate (R01186, EC 3.1.3.25). Catalysed by myo-inositol-1(or 4)-monophosphatase: Rh054_01845.
